Butanoate metabolism in Limosilactobacillus reuteri
Subsystem of Lreu_ATCC53608 (Lactobacillus_reuteri_MM41A_GEM), a genome-scale metabolic model of Limosilactobacillus reuteri. It holds 3 reactions and 1 gene.
The model file names no subsystems; reactions are grouped by the subsystem or pathway that their identifiers have in BiGG, VMH, KEGG or MetaCyc, so a group may be only a fragment of its pathway.

1. (R,R)-butanediol dehydrogenase (BTDD_RR), EC 1.1.1.4
   (R,R)-2,3-Butanediol + NAD+ <-> R Acetoin + H+ + NADH  (cytosol)
   Genes: LRATCC53608_RS02790

2. Acetoin dehydrogenase (ACTD), EC 1.1.1.303
   R Acetoin + NAD+ <-> Diacetyl + H+ + NADH  (cytosol)
   Genes: LRATCC53608_RS02790

3. HCO3 equilibration reaction (HCO3E), EC 4.2.1.1
   CO2 + H2O <-> H+ + Bicarbonate  (cytosol)